Model Exported from COBRA Toolbox (emilpaulitz/PCM): MetaCyc:tetrapyrrole biosynthesis I (from glutamate)
Organism: Arabidopsis thaliana
6 reactions and 5 genes.

1. (S)-4-Amino-5-oxopentanoate 4,5-aminomutase, EC 5.4.3.8
   S-4-Amino-5-oxopentanoate + 0.146614 prot_Q42522 → 5-Aminolevulinate  (chloroplast)
   Genes: GSA2

2. porphobilinogen synthase, EC 4.2.1.24
   2 5-Aminolevulinate + 0.805556 prot_Q9SFH9 → 2 H2O, water + H+, proton + Porphobilinogen  (chloroplast)
   Genes: HEMB1

3. uroporphyrinogen I synthetase d0, EC 2.5.1.61
   H2O, water + 4 Porphobilinogen + 45.6033 prot_Q43316 → Hydroxymethylbilane + 4 Ammonia  (chloroplast)
   Genes: HEMC

4. URO-synthase_d0, EC 4.2.1.75
   Hydroxymethylbilane + 0.010682 prot_O48721 → H2O, water + Uroporphyrinogen_III  (chloroplast)
   Genes: HEMD

5. URO-synthase_d0 (reversible), EC 4.2.1.75
   H2O, water + Uroporphyrinogen_III + 0.010682 prot_O48721 → Hydroxymethylbilane  (chloroplast)
   Genes: HEMD

6. (S)-4-Amino-5-oxopentanoate 4,5-aminomutase, EC 5.4.3.8
   S-4-Amino-5-oxopentanoate + 14.7281 prot_P42799 → 5-Aminolevulinate  (chloroplast)
   Genes: GSA1

Genes: HEMB1, GSA2, GSA1, HEMC, HEMD